De Novo Triacylglycerol Biosynthesis TG(18:0/22:6(4Z,7Z,10Z,13Z,16Z,19Z)/24:1(15Z)) (SMP0090114, PW091134)

Organism: Rattus norvegicus
Category: Metabolic

Description:
A triglyceride (TG, triacylglycerol, TAG, or triacylglyceride) is an ester derived from glycerol and three fatty acids. Triglycerides are the main constituents of body fat in humans and other animals, as well as vegetable fat. They are also present in the blood to enable the bidirectional transference of adipose fat and blood glucose from the liver, and are a major component of human skin oils (Wikipedia). De novo biosynthesis of triglycerides is also known as the phosphatidic acid pathway, and it is mainly associated with the liver and adipose tissue. All membrane-localized enzymes are coloured dark green in the image. First, dihydroxyacetone phosphate (or glycerone phosphate) from glycolysis is used by the cytosolic enzyme glycerol-3-phosphate dehydrogenase [NAD(+)] to synthesize sn-glycerol 3-phosphate. Second, the mitochondrial outer membrane enzyme glycerol-3-phosphate acyltransferase esterifies an acyl-group to the sn-1 position of sn-glycerol 3-phosphate to form 1-acyl-sn-glycerol 3-phosphate (lysophosphatidic acid or LPA). The next three steps are localized to the endoplasmic reticulum membrane. The enzyme 1-acyl-sn-glycerol-3-phosphate acyltransferase converts LPA into phosphatidic acid (1,2-diacyl-sn-glycerol 3-phosphate) by esterifying an acyl-group to the sn-2 position of the glycerol backbone. Next, magnesium-dependent phosphatidate phosphatase catalyzes the conversion of phosphatidic acid into diacylglycerol. Last, the enzyme diacylglycerol O-acyltransferase synthesizes triacylglycerol from diacylglycerol and a fatty acyl-CoA.

Proteins:
Glycerol-3-phosphate dehydrogenase [NAD(+)] (Gpd1l, D3ZAP9); Glycerol-3-phosphate acyltransferase 2, mitochondrial (Gpat2, D3ZI76); 1-acylglycerol-3-phosphate O-acyltransferase 1; Lipin 2; Diacylglycerol O-acyltransferase 1 (Dgat1, Q9ERM3)

Metabolites:
Coenzyme A; DG(18:0/22:6(4Z,7Z,10Z,13Z,16Z,19Z)/0:0); Dihydroxyacetone phosphate; Docosahexaenoyl-CoA; Glycerol 3-phosphate; Hydrogen Ion; LPA(18:0/0:0); NAD; NADH; Nervonoyl-CoA; PA(18:0/22:6(4Z,7Z,10Z,13Z,16Z,19Z)); Phosphate; Stearoyl-CoA; TG(18:0/22:6(4Z,7Z,10Z,13Z,16Z,19Z)/24:1(15Z)); Water

Steps:
1. NADH + Dihydroxyacetone phosphate + Hydrogen Ion => NAD + Glycerol 3-phosphate; enzyme: Glycerol-3-phosphate dehydrogenase [NAD(+)], cytoplasmic (Gpd1l)
2. Stearoyl-CoA + Glycerol 3-phosphate => Coenzyme A + LPA(18:0/0:0); enzyme: Glycerol-3-phosphate acyltransferase 2, mitochondrial (Gpat2)
3. Transport: LPA(18:0/0:0) [Mitochondrial Outer Membrane] => LPA(18:0/0:0) [Endoplasmic Reticulum Membrane]
4. Docosahexaenoyl-CoA + LPA(18:0/0:0) => Coenzyme A + PA(18:0/22:6(4Z,7Z,10Z,13Z,16Z,19Z)); enzyme: 1-acylglycerol-3-phosphate O-acyltransferase 1
5. Water + PA(18:0/22:6(4Z,7Z,10Z,13Z,16Z,19Z)) => DG(18:0/22:6(4Z,7Z,10Z,13Z,16Z,19Z)/0:0) + Phosphate; enzyme: Lipin 2
6. Nervonoyl-CoA + DG(18:0/22:6(4Z,7Z,10Z,13Z,16Z,19Z)/0:0) => Coenzyme A + TG(18:0/22:6(4Z,7Z,10Z,13Z,16Z,19Z)/24:1(15Z)); enzyme: Diacylglycerol O-acyltransferase (Dgat1)

Linked pathways:
Glycolysis via Dihydroxyacetone phosphate